EMBL GEMs Oribacterium sinus F0268: Valine, leucine, and isoleucine metabolism
Organism: Oribacterium sinus F0268
18 reactions and 13 genes.
The model file names no subsystems; reactions are grouped by the subsystem or pathway that their identifiers have in BiGG, VMH, KEGG or MetaCyc, so a group may be only a fragment of its pathway.

1. 3-hydroxyisobutyryl-CoA hydrolase, EC 3.1.2.4
   H2O + (S)-3-Hydroxyisobutyryl-CoA => CoA + H+ + 3-Hydroxy-2-methylpropanoate  (cytosol)

2. 3-hydroxyisobutyrate dehydrogenase, EC 1.1.1.35
   NAD+ + 3-Hydroxy-2-methylpropanoate => H+ + NADH + (S)-Methylmalonate semialdehyde  (cytosol)

3. Acetolactate synthase, EC 2.2.1.6
   H+ + 2 Pyruvate => (S)-2-Acetolactate + CO2  (cytosol)
   Genes: WP_007156251.1 or WP_007156255.1 or (ilvN and WP_007156255.1) or (ilvN and WP_007157549.1) or (ilvN and WP_007157635.1) or (ilvN and WP_007156255.1) or (ilvN and WP_007157549.1)

4. Ketol-acid reductoisomerase (2,3-dihydroxy-3-methylbutanoate), EC 1.1.1.86
   (R)-2,3-Dihydroxy-3-methylbutanoate + NADP+ <=> (S)-2-Acetolactate + H+ + NADPH  (cytosol)
   Genes: ilvC

5. Acyl CoA dehydrogenase  isobutyryl CoA, EC 1.3.99.2
   O2 + 2 Isobutyryl-CoA => 2 H2O + 2 2-Methylprop-2-enoyl-CoA  (cytosol)

6. Dihydroxy-acid dehydratase (2,3-dihydroxy-3-methylbutanoate), EC 4.2.1.9
   (R)-2,3-Dihydroxy-3-methylbutanoate => 3-Methyl-2-oxobutanoate + H2O  (cytosol)
   Genes: WP_007155801.1

7. 2-isopropylmalate synthase, EC 2.3.3.13
   3-Methyl-2-oxobutanoate + Acetyl-CoA + H2O => 3-Carboxy-3-hydroxy-4-methylpentanoate + CoA + H+  (cytosol)
   Genes: WP_007155818.1

8. 2-isopropylmalate hydratase, EC 4.2.1.33
   2-Isopropylmaleate + H2O <=> 3-Carboxy-3-hydroxy-4-methylpentanoate  (cytosol)
   Genes: WP_007156212.1 and WP_007156213.1

9. Valine transaminase, EC 2.6.1.6
   2-Oxoglutarate + L-Valine <=> 3-Methyl-2-oxobutanoate + L-Glutamate  (cytosol)
   Genes: WP_007157991.1

10. Isoleucine transaminase, EC 2.6.1.42
   2-Oxoglutarate + L-Isoleucine <=> (S)-3-Methyl-2-oxopentanoate + L-Glutamate  (cytosol)
   Genes: WP_007157991.1

11. Leucine transaminase, EC 2.6.1.67
   2-Oxoglutarate + L-Leucine <=> 4-Methyl-2-oxopentanoate + L-Glutamate  (cytosol)
   Genes: WP_007157991.1

12. 3-isopropylmalate dehydrogenase, EC 1.1.1.85
   3-Carboxy-2-hydroxy-4-methylpentanoate + NAD+ => 3-Carboxy-4-methyl-2-oxopentanoate + H+ + NADH  (cytosol)
   Genes: WP_040649470.1

13. 2-Oxo-4-methyl-3-carboxypentanoate decarboxylation, EC 1.1.1.85
   3-Carboxy-4-methyl-2-oxopentanoate + H+ => 4-Methyl-2-oxopentanoate + CO2  (cytosol)
   Genes: WP_040649470.1 (can also be spontaneous)

14. 3-isopropylmalate dehydratase, EC 4.2.1.33
   3-Carboxy-2-hydroxy-4-methylpentanoate <=> 2-Isopropylmaleate + H2O  (cytosol)
   Genes: WP_007156212.1 and WP_007156213.1

15. L-threonine deaminase, EC 4.3.1.19
   L-Threonine => 2-Oxobutanoate + Ammonium  (cytosol)
   Genes: WP_040648343.1

16. 2-aceto-2-hydroxybutanoate synthase, EC 2.2.1.6
   2-Oxobutanoate + H+ + Pyruvate => (S)-2-Aceto-2-hydroxybutanoate + CO2  (cytosol)
   Genes: (ilvN and WP_007156251.1) or (ilvN and WP_007156255.1) or (ilvN and WP_007157549.1) or (ilvN and WP_007157635.1) or (ilvN and WP_007156255.1) or (ilvN and WP_007157549.1)

17. Ketol-acid reductoisomerase (2-Acetolactate), EC 1.1.1.86
   (S)-2-Aceto-2-hydroxybutanoate + H+ + NADPH <=> (R)-2,3-Dihydroxy-3-methylpentanoate + NADP+  (cytosol)
   Genes: ilvC

18. Dihydroxy-acid dehydratase (2,3-dihydroxy-3-methylpentanoate), EC 4.2.1.9
   (R)-2,3-Dihydroxy-3-methylpentanoate => (S)-3-Methyl-2-oxopentanoate + H2O  (cytosol)
   Genes: WP_007155801.1